Leptolyngbya_sp.O-77 (paromita98/RECONSTRUCTION-OF-GENOME-SCALE-METABOLIC-MODEL): fatty acid elongation -- saturated
Organism: an organism or community that the file does not name
62 reactions and 7 genes.

1. Dodecanoyl-[acyl-carrier protein]:malonyl-CoA C-acyltransferase(decarboxylating, oxoacyl- and enoyl-reducing), EC 1.3.1.9
   H+ + NADH + (2E)-Dodecenoyl-[acp] → NAD + Dodecanoyl-ACP  (cytosol)
   Genes: NZ_AP017367_1_1185287_1186063 or NZ_AP017367_1_648663_650432

2. dodecanoyl-[acyl-carrier-protein]:malonyl-[acyl-carrier-protein] C-acyltransferase (decarboxylating), EC 2.3.1.179, 2.3.1.41
   H+ + Dodecanoyl-ACP + Malonyl-acyl-carrierprotein- → CO2 + 3-oxotetradecanoyl-acp + ACP  (cytosol)
   Genes: NZ_AP017367_1_3902520_3903743 or NZ_AP017367_1_648663_650432 or NZ_AP017367_1_808403_807441

3. (3R)-3-Hydroxytetradecanoyl-[acyl-carrier-protein]:NADP+ oxidoreductase, EC 1.1.1.100
   NADP + HMA ⇌ H+ + NADPH + 3-oxotetradecanoyl-acp  (cytosol)
   Genes: NZ_AP017367_1_3282122_3281394 or NZ_AP017367_1_648663_650432

4. (3R)-3-Hydroxybutanoyl-[acyl-carrier-protein] hydro-lyase, EC 4.2.1.59, 4.2.1.58, 4.2.1.60, 4.2.1.61
   (R)-3-Hydroxybutanoyl-[acyl-carrier protein] → H2O + But-2-enoyl-[acyl-carrier protein]  (cytosol)
   Genes: NZ_AP017367_1_259765_259325

5. Butyryl-[acyl-carrier protein]:malonyl-CoA C-acyltransferase(decarboxylating, oxoacyl- and enoyl-reducing), EC 1.3.1.9
   H+ + NADH + But-2-enoyl-[acyl-carrier protein] → NAD + Butyryl-ACP  (cytosol)
   Genes: NZ_AP017367_1_1185287_1186063 or NZ_AP017367_1_648663_650432

6. butyryl-[acyl-carrier protein]:malonyl-[acyl-carrier-protein] C-acyltransferase (decarboxylating), EC 2.3.1.179, 2.3.1.41
   H+ + Butyryl-ACP + Malonyl-acyl-carrierprotein- → CO2 + 3-Oxohexanoyl-[acp] + ACP  (cytosol)
   Genes: NZ_AP017367_1_3902520_3903743 or NZ_AP017367_1_648663_650432 or NZ_AP017367_1_808403_807441

7. (3R)-3-Hydroxyhexanoyl-[acyl-carrier-protein]:NADP+ oxidoreductase, EC 1.1.1.100
   NADP + D-3-Hydroxyhexanoyl-[acp] ⇌ H+ + NADPH + 3-Oxohexanoyl-[acp]  (cytosol)
   Genes: NZ_AP017367_1_3282122_3281394 or NZ_AP017367_1_648663_650432

8. 3-hydroxyacyl-[acyl-carrier-protein] dehydratase (n-C4:0), EC 4.2.1.59, 4.2.1.58, 4.2.1.60, 4.2.1.61
   (R)-3-Hydroxyacyl-[acyl-carrier protein] ⇌ H2O + But-2-enoyl-[acyl-carrier protein]  (cytosol)
   Genes: NZ_AP017367_1_259765_259325

9. (3R)-3-Hydroxybutanoyl-[acyl-carrier-protein] hydro-lyase, EC 2.3.1.86
   D-3-Hydroxyhexanoyl-[acp] ⇌ H2O + (2E)-Hexenoyl-[acp]  (cytosol)
   Genes: NZ_AP017367_1_259765_259325 or NZ_AP017367_1_648663_650432

10. Hexanoyl-[acyl-carrier protein]:malonyl-CoA C-acyltransferase(decarboxylating, oxoacyl- and enoyl-reducing), EC 1.3.1.9
   H+ + NADH + (2E)-Hexenoyl-[acp] → NAD + Hexanoyl-ACP  (cytosol)
   Genes: NZ_AP017367_1_1185287_1186063 or NZ_AP017367_1_648663_650432

11. hexanoyl-[acyl-carrier protein]:malonyl-[acyl-carrier-protein] C-acyltransferase (decarboxylating), EC 2.3.1.179, 2.3.1.41
   H+ + Hexanoyl-ACP + Malonyl-acyl-carrierprotein- → CO2 + 3-oxooctanoyl-acp + ACP  (cytosol)
   Genes: NZ_AP017367_1_3902520_3903743 or NZ_AP017367_1_648663_650432 or NZ_AP017367_1_808403_807441

12. (3R)-3-Hydroxyoctanoyl-[acyl-carrier-protein]:NADP+ oxidoreductase, EC 1.1.1.100
   NADP + (R)-3-Hydroxyoctanoyl-[acyl-carrier protein] ⇌ H+ + NADPH + 3-oxooctanoyl-acp  (cytosol)
   Genes: NZ_AP017367_1_3282122_3281394 or NZ_AP017367_1_648663_650432

13. Hexanoyl-[acyl-carrier protein]:oxoacyl- and enoyl-reducing and thioester-hydrolysing), EC 1.3.1.10, 1.3.1.104, 1.3.1.39
   H+ + NADPH + (2E)-Hexenoyl-[acp] → NADP + Hexanoyl-ACP  (cytosol)
   Genes: NZ_AP017367_1_1185278_1186039 or NZ_AP017367_1_648663_650432

14. (3R)-3-Hydroxypalmitoyl-[acyl-carrier-protein] hydro-lyase, EC 2.3.1.86
   R-3-hydroxypalmitoyl-acyl-carrierprotein- ⇌ H2O + (2E)-Hexadecenoyl-[acp]  (cytosol)
   Genes: NZ_AP017367_1_259765_259325 or NZ_AP017367_1_648663_650432

15. Hexadecanoyl-[acyl-carrier protein]:malonyl-CoA C-acyltransferase(decarboxylating, oxoacyl- and enoyl-reducing), EC 1.3.1.9
   H+ + NADH + (2E)-Hexadecenoyl-[acp] → NAD + hexadecanoyl-acp  (cytosol)
   Genes: NZ_AP017367_1_1185287_1186063 or NZ_AP017367_1_648663_650432

16. trans hexadecenoyl-[acp] reductase, EC 1.3.1.9
   H+ + NADH + (2E)-Hexadecenoyl-[acp] → NAD + Palmitoyl-ACP  (cytosol)
   Genes: NZ_AP017367_1_1185287_1186063

17. 3-oxoacyl-[acyl-carrier-protein] synthase (n-C18:0), EC 2.3.1.179, 2.3.1.41
   H+ + Malonyl-acyl-carrierprotein- + Palmitoyl-ACP → CO2 + ACP + 3-Oxooctadecanoyl-[acyl-carrier protein]  (cytosol)
   Genes: NZ_AP017367_1_3902520_3903743

18. 3-oxoacyl-[acyl-carrier-protein] reductase (n-C18:0), EC 1.1.1.100
   H+ + NADPH + 3-Oxooctadecanoyl-[acyl-carrier protein] ⇌ NADP + R-3-Hydroxyoctadecanoyl-acyl-carrierprotein-  (cytosol)
   Genes: NZ_AP017367_1_3282122_3281394

19. 3-hydroxyacyl-[acyl-carrier-protein] dehydratase (n-C18:0), EC 4.2.1.59, 4.2.1.58, 4.2.1.60, 4.2.1.61
   R-3-Hydroxyoctadecanoyl-acyl-carrierprotein- → H2O + trans-octadec-2-enoyl-[acyl-carrier protein]  (cytosol)
   Genes: NZ_AP017367_1_259765_259325

20. trans hexadecenoyl-[acp] reductase (NADPH, B-specific), EC 1.3.1.10, 1.3.1.104, 1.3.1.39
   H+ + NADPH + (2E)-Hexadecenoyl-[acp] ⇌ NADP + Palmitoyl-ACP  (cytosol)
   Genes: NZ_AP017367_1_1185278_1186039

21. (3R)-3-Hydroxybutanoyl-[acyl-carrier-protein] hydro-lyase, EC 2.3.1.86
   (R)-3-Hydroxyoctanoyl-[acyl-carrier protein] → H2O + (2E)-Octenoyl-[acp]  (cytosol)
   Genes: NZ_AP017367_1_259765_259325 or NZ_AP017367_1_648663_650432

22. Octanoyl-[acyl-carrier protein]:malonyl-CoA C-acyltransferase(decarboxylating, oxoacyl- and enoyl-reducing), EC 1.3.1.9
   H+ + NADH + (2E)-Octenoyl-[acp] → NAD + Octanoyl-ACP  (cytosol)
   Genes: NZ_AP017367_1_1185287_1186063 or NZ_AP017367_1_648663_650432

23. Octanoyl-[acyl-carrier protein]:malonyl-[acyl-carrier-protein] C-acyltransferase (decarboxylating), EC 2.3.1.179, 2.3.1.41
   H+ + Octanoyl-ACP + Malonyl-acyl-carrierprotein- → CO2 + 3-oxodecanoyl-acp + ACP  (cytosol)
   Genes: NZ_AP017367_1_3902520_3903743 or NZ_AP017367_1_648663_650432 or NZ_AP017367_1_808403_807441

24. (3R)-3-Hydroxydecanoyl-[acyl-carrier-protein]:NADP+ oxidoreductase, EC 1.1.1.100
   H+ + NADPH + 3-oxodecanoyl-acp → NADP + (R)-3-Hydroxydecanoyl-[acyl-carrier protein]  (cytosol)
   Genes: NZ_AP017367_1_3282122_3281394 or NZ_AP017367_1_648663_650432

25. (3R)-3-Hydroxybutanoyl-[acyl-carrier-protein] hydro-lyase, EC 2.3.1.86
   (R)-3-Hydroxydecanoyl-[acyl-carrier protein] ⇌ H2O + (2E)-Decenoyl-[acp]  (cytosol)
   Genes: NZ_AP017367_1_259765_259325 or NZ_AP017367_1_648663_650432

26. Decanoyl-[acyl-carrier protein]:malonyl-CoA C-acyltransferase(decarboxylating, oxoacyl- and enoyl-reducing), EC 1.3.1.9
   H+ + NADH + (2E)-Decenoyl-[acp] → NAD + Decanoyl-ACP  (cytosol)
   Genes: NZ_AP017367_1_1185287_1186063 or NZ_AP017367_1_648663_650432

27. Decanoyl-[acyl-carrier protein]:malonyl-[acyl-carrier-protein] C-acyltransferase (decarboxylating), EC 2.3.1.179, 2.3.1.41
   H+ + Decanoyl-ACP + Malonyl-acyl-carrierprotein- → CO2 + 3-oxododecanoyl-acp + ACP  (cytosol)
   Genes: NZ_AP017367_1_3902520_3903743 or NZ_AP017367_1_648663_650432 or NZ_AP017367_1_808403_807441

28. (3R)-3-Hydroxydodecanoyl-[acyl-carrier-protein]:NADP+ oxidoreductase, EC 1.1.1.100
   NADP + D-3-Hydroxydodecanoyl-[acp] ⇌ H+ + NADPH + 3-oxododecanoyl-acp  (cytosol)
   Genes: NZ_AP017367_1_3282122_3281394 or NZ_AP017367_1_648663_650432

29. Octanoyl-[acyl-carrier protein]:malonyl-CoA C-acyltransferase(decarboxylating, oxoacyl- and enoyl-reducing and thioester-hydrolysing), EC 1.3.1.10, 1.3.1.104, 1.3.1.39
   H+ + NADPH + (2E)-Octenoyl-[acp] → NADP + Octanoyl-ACP  (cytosol)
   Genes: NZ_AP017367_1_1185278_1186039 or NZ_AP017367_1_648663_650432

30. (3R)-3-Hydroxypalmitoyl-[acyl-carrier-protein] hydro-lyase, EC 2.3.1.86
   HMA ⇌ H2O + (2E)-Tetradecenoyl-[acp]  (cytosol)
   Genes: NZ_AP017367_1_259765_259325 or NZ_AP017367_1_648663_650432

31. Tetradecanoyl-[acyl-carrier protein]:malonyl-CoA C-acyltransferase(decarboxylating, oxoacyl- and enoyl-reducing), EC 1.3.1.9
   H+ + NADH + (2E)-Tetradecenoyl-[acp] → NAD + Myristoyl-ACP  (cytosol)
   Genes: NZ_AP017367_1_1185287_1186063 or NZ_AP017367_1_648663_650432

32. Tetradecanoyl-[acyl-carrier protein]:malonyl-[acyl-carrier-protein] C-acyltransferase (decarboxylating), EC 2.3.1.179, 2.3.1.41
   H+ + Myristoyl-ACP + Malonyl-acyl-carrierprotein- → CO2 + 3-oxohexadecanoyl-acp + ACP  (cytosol)
   Genes: NZ_AP017367_1_3902520_3903743 or NZ_AP017367_1_648663_650432 or NZ_AP017367_1_808403_807441

33. (3R)-3-Hydroxypalmitoyl-[acyl-carrier-protein]:NADP+ oxidoreductase, EC 1.1.1.100
   NADP + R-3-hydroxypalmitoyl-acyl-carrierprotein- ⇌ H+ + NADPH + 3-oxohexadecanoyl-acp  (cytosol)
   Genes: NZ_AP017367_1_3282122_3281394 or NZ_AP017367_1_648663_650432

34. (3R)-3-Hydroxybutanoyl-[acyl-carrier protein]:NADP+ oxidoreductase, EC 1.1.1.100
   NADP + (R)-3-Hydroxybutanoyl-[acyl-carrier protein] ⇌ H+ + NADPH + Acetoacetyl-ACP  (cytosol)
   Genes: NZ_AP017367_1_3282122_3281394 or NZ_AP017367_1_648663_650432

35. Dodecanoyl-[acyl-carrier protein]: malonyl-CoA C-acyltransferase(decarboxylating, oxoacyl- and enoyl-reducing and thioester-hydrolysing), EC 1.3.1.10, 1.3.1.104, 1.3.1.39
   H+ + NADPH + (2E)-Dodecenoyl-[acp] → NADP + Dodecanoyl-ACP  (cytosol)
   Genes: NZ_AP017367_1_1185278_1186039 or NZ_AP017367_1_648663_650432

36. acyl-[acyl-carrier-protein]:NAD+ oxidoreductase, EC 1.3.1.9
   H+ + NADH + trans-2,3-Dehydroacyl-[acyl-carrier protein] → NAD + Acyl-[acyl-carrier protein]  (cytosol)
   Genes: NZ_AP017367_1_1185287_1186063

37. Acyl-[acyl-carrier protein]:NADP+ oxidoreductase (A-specific), EC 1.3.1.10, 1.3.1.104, 1.3.1.39
   H+ + NADPH + trans-2,3-Dehydroacyl-[acyl-carrier protein] → NADP + Acyl-[acyl-carrier protein]  (cytosol)
   Genes: NZ_AP017367_1_1185278_1186039

38. (3R)-3-Hydroxypalmitoyl-[acyl-carrier protein] hydro-lyase, EC 4.2.1.59, 4.2.1.58, 4.2.1.60, 4.2.1.61
   R-3-hydroxypalmitoyl-acyl-carrierprotein- ⇌ H2O + 2-Hexadecenoyl-[acyl-carrier protein]  (cytosol)
   Genes: NZ_AP017367_1_259765_259325

39. rxn07579, EC 1.3.1.9
   H+ + NADH + (2E)-Octadecenoyl-[acp] → NAD + Stearoyl-[acyl-carrier protein]  (cytosol)
   Genes: NZ_AP017367_1_1185287_1186063

40. 3-oxoacyl-[acyl-carrier-protein] synthase (n-C12:1), EC 2.3.1.179, 2.3.1.41
   H+ + Malonyl-acyl-carrierprotein- + cis-dec-3-enoyl-[acyl-carrier protein] → CO2 + ACP + 3-oxo-cis-dodec-5-enoyl-[acyl-carrier protein]  (cytosol)
   Genes: NZ_AP017367_1_3902520_3903743

41. 3-oxoacyl-[acyl-carrier-protein] reductase (n-C12:1), EC 1.1.1.100
   H+ + NADPH + 3-oxo-cis-dodec-5-enoyl-[acyl-carrier protein] ⇌ NADP + (R)-3-hydroxy-cis-dodec-5-enoyl-[acyl-carrier protein]  (cytosol)
   Genes: NZ_AP017367_1_3282122_3281394

42. 3-hydroxyacyl-[acyl-carrier-protein] dehydratase (n-C12:1), EC 4.2.1.59, 4.2.1.58, 4.2.1.60, 4.2.1.61
   (R)-3-hydroxy-cis-dodec-5-enoyl-[acyl-carrier protein] → H2O + trans-3-cis-5-dodecenoyl-[acyl-carrier protein]  (cytosol)
   Genes: NZ_AP017367_1_259765_259325

43. enoyl-[acyl-carrier-protein] reductase (NADH) (n-C12:1), EC 1.3.1.9
   H+ + NADH + trans-3-cis-5-dodecenoyl-[acyl-carrier protein] ⇌ NAD + cis-dodec-5-enoyl-[acyl-carrier protein]  (cytosol)
   Genes: NZ_AP017367_1_1185287_1186063

44. 3-oxoacyl-[acyl-carrier-protein] synthase (n-C14:1), EC 2.3.1.179, 2.3.1.41
   H+ + Malonyl-acyl-carrierprotein- + cis-dodec-5-enoyl-[acyl-carrier protein] → CO2 + ACP + 3-oxo-cis-myristol-7-eoyl-[acyl-carrier protein]  (cytosol)
   Genes: NZ_AP017367_1_3902520_3903743

45. 3-oxoacyl-[acyl-carrier-protein] reductase (n-C14:1), EC 1.1.1.100
   H+ + NADPH + 3-oxo-cis-myristol-7-eoyl-[acyl-carrier protein] ⇌ NADP + (R)-3-hydroxy-cis-myristol-7-eoyl-[acyl-carrier protein]  (cytosol)
   Genes: NZ_AP017367_1_3282122_3281394

46. 3-hydroxyacyl-[acyl-carrier-protein] dehydratase (n-C14:1), EC 4.2.1.59, 4.2.1.58, 4.2.1.60, 4.2.1.61
   (R)-3-hydroxy-cis-myristol-7-eoyl-[acyl-carrier protein] → H2O + trans-3-cis-7-myristoleoyl-[acyl-carrier protein]  (cytosol)
   Genes: NZ_AP017367_1_259765_259325

47. enoyl-[acyl-carrier-protein] reductase (NADH) (n-C14:1), EC 1.3.1.9
   H+ + NADH + trans-3-cis-7-myristoleoyl-[acyl-carrier protein] ⇌ NAD + Tetradecenoyl-ACP  (cytosol)
   Genes: NZ_AP017367_1_1185287_1186063

48. 3-oxoacyl-[acyl-carrier-protein] synthase (n-C16:1), EC 2.3.1.179, 2.3.1.41
   H+ + Malonyl-acyl-carrierprotein- + Tetradecenoyl-ACP → CO2 + ACP + 3-oxo-cis-palm-9-eoyl-[acyl-carrier protein]  (cytosol)
   Genes: NZ_AP017367_1_3902520_3903743

49. 3-oxoacyl-[acyl-carrier-protein] reductase (n-C16:1), EC 1.1.1.100
   H+ + NADPH + 3-oxo-cis-palm-9-eoyl-[acyl-carrier protein] ⇌ NADP + (R)-3-hydroxy-cis-palm-9-eoyl-[acyl-carrier protein]  (cytosol)
   Genes: NZ_AP017367_1_3282122_3281394

50. 3-hydroxyacyl-[acyl-carrier-protein] dehydratase (n-C16:1), EC 4.2.1.59, 4.2.1.58, 4.2.1.60, 4.2.1.61
   (R)-3-hydroxy-cis-palm-9-eoyl-[acyl-carrier protein] → H2O + trans-3-cis-9-palmitoleoyl-[acyl-carrier protein]  (cytosol)
   Genes: NZ_AP017367_1_259765_259325

51. enoyl-[acyl-carrier-protein] reductase (NADH) (n-C16:1), EC 1.3.1.9
   H+ + NADH + trans-3-cis-9-palmitoleoyl-[acyl-carrier protein] ⇌ NAD + Hexadecenoyl-ACP  (cytosol)
   Genes: NZ_AP017367_1_1185287_1186063

52. 3-oxoacyl-[acyl-carrier-protein] synthase (n-C18:1), EC 2.3.1.179, 2.3.1.41
   H+ + Malonyl-acyl-carrierprotein- + Hexadecenoyl-ACP → CO2 + ACP + 3-oxo-cis-vacc-11-enoyl-[acyl-carrier protein]  (cytosol)
   Genes: NZ_AP017367_1_3902520_3903743

53. 3-oxoacyl-[acyl-carrier-protein] reductase (n-C18:1), EC 1.1.1.100
   H+ + NADPH + 3-oxo-cis-vacc-11-enoyl-[acyl-carrier protein] ⇌ NADP + (R)-3-hydroxy-cis-vacc-11-enoyl-[acyl-carrier protein]  (cytosol)
   Genes: NZ_AP017367_1_3282122_3281394

54. 3-hydroxyacyl-[acyl-carrier-protein] dehydratase (n-C18:1), EC 4.2.1.59, 4.2.1.58, 4.2.1.60, 4.2.1.61
   (R)-3-hydroxy-cis-vacc-11-enoyl-[acyl-carrier protein] → H2O + trans-3-cis-11-vacceoyl-[acyl-carrier protein]  (cytosol)
   Genes: NZ_AP017367_1_259765_259325

55. enoyl-[acyl-carrier-protein] reductase (NADH) (n-C18:1), EC 1.3.1.9
   H+ + NADH + trans-3-cis-11-vacceoyl-[acyl-carrier protein] ⇌ NAD + Octadecenoyl-ACP  (cytosol)
   Genes: NZ_AP017367_1_1185287_1186063

56. b-ketoacyl synthetase (Iso-C14:0), EC 2.3.1.179, 2.3.1.41
   12 H+ + 8 NADPH + 4 Malonyl-acyl-carrierprotein- + Iso-C6:0 ACP → 4 H2O + 4 CO2 + 8 NADP + 4 ACP + Iso-C14:0 ACP  (cytosol)
   Genes: NZ_AP017367_1_3902520_3903743

57. b-ketoacyl synthetase (Iso-C15:0), EC 2.3.1.179, 2.3.1.41
   12 H+ + 8 NADPH + 4 Malonyl-acyl-carrierprotein- + Iso-C7:0 ACP → 4 H2O + 4 CO2 + 8 NADP + 4 ACP + iso-C15:0 ACP  (cytosol)
   Genes: NZ_AP017367_1_3902520_3903743

58. b-ketoacyl synthetase (C15:0), EC 2.3.1.179, 2.3.1.41
   15 H+ + 10 NADPH + 5 Malonyl-acyl-carrierprotein- + Fatty Acid (n-C5:0 ACP) → 5 H2O + 5 CO2 + 10 NADP + 5 ACP + pentadecanoyl-ACP (n-C15:0ACP)  (cytosol)
   Genes: NZ_AP017367_1_3902520_3903743

59. b-ketoacyl synthetase (Iso-C16:0), EC 2.3.1.179, 2.3.1.41
   15 H+ + 10 NADPH + 5 Malonyl-acyl-carrierprotein- + Iso-C6:0 ACP → 5 H2O + 5 CO2 + 10 NADP + 5 ACP + Iso-C16:0 ACP  (cytosol)
   Genes: NZ_AP017367_1_3902520_3903743

60. b-ketoacyl synthetase (C17:0), EC 2.3.1.179, 2.3.1.41
   18 H+ + 12 NADPH + 6 Malonyl-acyl-carrierprotein- + Fatty Acid (n-C5:0 ACP) → 6 H2O + 6 CO2 + 12 NADP + 6 ACP + heptadecanoyl-ACP (n-C17:0ACP)  (cytosol)
   Genes: NZ_AP017367_1_3902520_3903743

61. MALONYL-ACPDECARBOX-RXN, EC 2.3.1.179, 2.3.1.41
   H+ + Malonyl-acyl-carrierprotein- → CO2 + Acetyl-ACP  (cytosol)
   Genes: NZ_AP017367_1_3902520_3903743

62. Acyl-[acyl-carrier-protein]:malonyl-[acyl-carrier-protein] C-acyltransferase (decarboxylating), EC 2.3.1.179, 2.3.1.41
   H+ + Malonyl-acyl-carrierprotein- + Acetyl-ACP → CO2 + Acetoacetyl-ACP + ACP  (cytosol)
   Genes: NZ_AP017367_1_3902520_3903743 or NZ_AP017367_1_648663_650432 or NZ_AP017367_1_808403_807441